AGORA2 Streptococcus agalactiae BSU451: Phenylalanine metabolism
Organism: Streptococcus agalactiae BSU451
12 reactions and 17 genes.

1. 3-deoxy-D-arabino-heptulosonate 7-phosphate synthetase, EC 4.1.2.15
   D-Erythrose 4-phosphate + H2O + Phosphoenolpyruvate => 2-Dehydro-3-deoxy-D-arabino-heptonate 7-phosphate + phosphate  (cytosol)
   Genes: unknown gene and SAG0101_RS117875 and unknown gene

2. 3-dehydroquinate synthase, EC 4.2.3.4
   2-Dehydro-3-deoxy-D-arabino-heptonate 7-phosphate => 3-Dehydroquinate + phosphate  (cytosol)
   Genes: aroB or SAG0101_RS119765

3. 3-dehydroquinate dehydratase, irreversible, EC 4.2.1.10
   3-Dehydroquinate => 3-Dehydroshikimate + H2O  (cytosol)
   Genes: SAG0101_RS119760 or WP_000589158.1

4. shikimate dehydrogenase, EC 1.1.1.25
   3-Dehydroshikimate + H+ + NADPH <=> NADP+ + Shikimate  (cytosol)
   Genes: SAG0101_RS117905 or aroE

5. shikimate kinase, EC 2.7.1.71
   ATP + Shikimate => ADP + H+ + Shikimate 5-phosphate  (cytosol)
   Genes: 1105232.3.871_1.peg

6. 3-phosphoshikimate 1-carboxyvinyltransferase, EC 2.5.1.19
   Phosphoenolpyruvate + Shikimate 5-phosphate <=> 5-O-(1-Carboxyvinyl)-3-phosphoshikimate + phosphate  (cytosol)
   Genes: 1105232.3.870.peg

7. chorismate synthase, EC 4.2.3.5
   5-O-(1-Carboxyvinyl)-3-phosphoshikimate => chorismate + phosphate  (cytosol)
   Genes: 1105232.3.264_9.peg

8. chorismate mutase, EC 5.4.99.5
   chorismate => Prephenate  (cytosol)
   Genes: 1105232.3.1150_10.peg or 1105232.3.824_10.peg

9. L-arogenate:2-oxoglutarate aminotransferase, EC 2.6.1.57
   L-Arogenate + Oxaloacetate <=> L-aspartate + Prephenate  (cytosol)
   Genes: 1105232.3.1818_18.peg or 1105232.3.810_21.peg

10. 3,4-Dihydroxy-L-phenylalanine:2-oxoglutarate aminotransferase
   2 L-dopa + 2 2-Oxoglutarate <=> 2 3-(4-hydroxyphenyl)pyruvate + 2 L-glutamate + O2  (cytosol)
   Genes: serC

11. Phenylalanine Transaminase, EC 2.6.1.1, 2.6.1.42, 2.6.1.5, 2.6.1.57, 2.6.1.58, 2.6.1.9
   2-Oxoglutarate + L-phenylalanine <=> L-glutamate + keto-phenylpyruvate  (cytosol)
   Genes: 1105232.3.1818_18.peg or 1105232.3.810_21.peg

12. L-Phenylalanine Carboxy-Lyase, EC 4.1.1.28, 4.1.1.53
   H+ + L-phenylalanine => CO2 + 2-phenylethanamine  (cytosol)
   Genes: SAG0101_RS114415 or ppc

Genes: 1105232.3.1150_10.peg, 1105232.3.824_10.peg, 1105232.3.264_9.peg, SAG0101_RS117875, serC, aroB, SAG0101_RS119765, SAG0101_RS119760, WP_000589158.1, 1105232.3.1818_18.peg, 1105232.3.810_21.peg, SAG0101_RS114415, ppc, 1105232.3.870.peg, SAG0101_RS117905, aroE, 1105232.3.871_1.peg